One subsystem of SRR9275468.asm1 (Gibbons-Lab/2021_microbiome_course_data), a genome-scale metabolic model of an organism or community that the file does not name: 4 reactions and 4 genes.
The model file names no subsystems; reactions are grouped by the subsystem or pathway that their identifiers have in BiGG, VMH, KEGG or MetaCyc, so a group may be only a fragment of its pathway.

- CTP + D-Tagatose 6-phosphate → CDP + H+ + D-Tagatose 1,6-biphosphate in the cytosol. CT6PT, encoded by k79_22_21.
- Beta D-Galactose → D-Galactose in the cytosol. Aldose 1-epimerase (galactose) (EC 5.1.3.3), encoded by k79_228_22 or k79_253_4. Rhea 28675, 28676; MetaNetX MNXR99987.
- H2O + Raffinose → D-Galactose + Sucrose in the cytosol. Raffinose galactohydrolase (EC 3.2.1.22), encoded by k79_384_42. KEGG R01103, R06070; MetaNetX MNXR103419.
- D-Tagatose 6-phosphate + UTP → H+ + D-Tagatose 1,6-biphosphate + UDP in the cytosol. UT6PT, encoded by k79_22_21.

Genes: k79_22_21, k79_228_22, k79_253_4, k79_384_42

Subsystem: Galactose metabolism